Flavonoid, isoflavonoid, and polyphenol metabolism in Bacillus cereus Rock4 18
Subsystem of AGORA2 Bacillus cereus Rock4 18, a genome-scale metabolic model of Bacillus cereus Rock4 18, version 2.01. It holds 34 reactions and 22 genes.

1. S-Adenosyl-L-methionine:Anhalonidine O-methyltransferase (AHDNMT)
   Anhalonidine + S-Adenosyl-L-methionine ⇌ S-Adenosyl-L-homocysteine + Anhalonine + H+  (cytosol)
   Genes: WP_000428843.1 or BCERE0024_RS04575

2. S-adenosyl-L-methionine:aklanonate O-methyltransferase (AKMT)
   Aklanonic acid + S-Adenosyl-L-methionine ⇌ S-Adenosyl-L-homocysteine + Aklanonic acid methyl ester  (cytosol)
   Genes: BCERE0024_RS04575 or WP_000428843.1

3. S-Adenosyl-L-methionine:zymosterol C-methyltransferase (AMZMT)
   S-Adenosyl-L-methionine + zymosterol ⇌ S-Adenosyl-L-homocysteine + Fecosterol + H+  (cytosol)
   Genes: BCERE0024_RS09535 or WP_000679618.1

4. S-Adenosyl-L-methionine: Cycloartenol Methyltransferase (CARTNLMT)
   S-Adenosyl-L-methionine + Cycloartenol ⇌ 24-Methylenecycloartanol + S-Adenosyl-L-homocysteine + H+  (cytosol)
   Genes: BCERE0024_RS09535 or WP_000679618.1

5. S-Adenosyl-L-methionine:D-cathine N-methyltransferase (CTHNMT)
   S-Adenosyl-L-methionine + Cathine ⇌ S-Adenosyl-L-homocysteine + H+ + (+)-Pseudoephedrine  (cytosol)
   Genes: BCERE0024_RS04575 or WP_000428843.1

6. S-adenosyl-L-methionine:4-demethylpremithramycinone O-methyltransferase (DMPTCNMT)
   4-Demethylpremithramycinone + S-Adenosyl-L-methionine ⇌ S-Adenosyl-L-homocysteine + H+ + Premithramycinone  (cytosol)
   Genes: BCERE0024_RS04575 or WP_000428843.1

7. S-adenosyl-L-methionine:demethylspheroidene O-methyltransferase (DMSDMT)
   S-Adenosyl-L-methionine + Hydroxyspirilloxanthin ⇌ S-Adenosyl-L-homocysteine + H+ + Spirilloxanthin  (cytosol)
   Genes: BCERE0024_RS04575 or WP_000428843.1

8. S-adenosyl-L-methionine:demethylspheroidene O-methyltransferase (DMSDNMT)
   3,4-Dehydrorhodopin + S-Adenosyl-L-methionine ⇌ S-Adenosyl-L-homocysteine + Anhydrorhodovibrin + H+  (cytosol)
   Genes: WP_000428843.1 or BCERE0024_RS04575

9. S-adenosyl-L-methionine:demethylspheroidene O-methyltransferase (DMSPDMT)
   S-Adenosyl-L-methionine + Demethylspheroidene ⇌ S-Adenosyl-L-homocysteine + H+ + Spheroidene  (cytosol)
   Genes: BCERE0024_RS04575 or WP_000428843.1

10. S-adenosyl-L-methionine:demethylspheroidene O-methyltransferase (DMSPDNMT)
   3,4-Dihydrorhodovibrin + S-Adenosyl-L-methionine ⇌ S-Adenosyl-L-homocysteine + H+ + 3,4,3,4-Tetrahydrospirilloxanthin  (cytosol)
   Genes: WP_000428843.1 or BCERE0024_RS04575

11. S-adenosyl-L-methionine:demethylspheroidene O-methyltransferase (DMTHSMT)
   S-Adenosyl-L-methionine + Rhodopin ⇌ 3,4-Dihydroanhydrorhodovibrin + S-Adenosyl-L-homocysteine + H+  (cytosol)
   Genes: WP_000428843.1 or BCERE0024_RS04575

12. S-Adenosyl-L-methionine: Floramultine O-methyltransferase (FMLTNMT)
   S-Adenosyl-L-methionine + Floramultine ⇌ S-Adenosyl-L-homocysteine + H+ + Kreysigine  (cytosol)
   Genes: WP_000428843.1 or BCERE0024_RS04575

13. S-Adenosyl-L-methionine: 2-Hexaprenyl-6-methoxy-1,4-benzoquinone methyltransferase (HMBQMT)
   2-Hexaprenyl-6-methoxy-1,4-benzoquinone + S-Adenosyl-L-methionine ⇌ 2-Hexaprenyl-3-methyl-6-methoxy-1,4-benzoquinone + S-Adenosyl-L-homocysteine + H+  (cytosol)
   Genes: WP_000428843.1 or BCERE0024_RS04575

14. S-Adenosyl-L-methionine: 2-Hexaprenyl-6-hydroxyphenol methyltransferase (HPHPMT)
   2-Hexaprenyl-6-hydroxyphenol + S-Adenosyl-L-methionine ⇌ 2-Hexaprenyl-6-methoxyphenol + S-Adenosyl-L-homocysteine + H+  (cytosol)
   Genes: WP_000428843.1 or BCERE0024_RS04575

15. S-Adenosyl-L-methionine:Isoandrocymbine O-methyltransferase (IACBNMT)
   S-Adenosyl-L-methionine + Isoandrocymbine ⇌ S-Adenosyl-L-homocysteine + H+ + O-Methylandrocymbine  (cytosol)
   Genes: BCERE0024_RS04575 or WP_000428843.1

16. S-adenosyl-L-methionine:juvenile hormone III acid O-methyltransferase (JHIIIMT)
   S-Adenosyl-L-methionine + Juvenile hormone III acid ⇌ S-Adenosyl-L-homocysteine + Juvenile hormone III  (cytosol)
   Genes: WP_000428843.1 or BCERE0024_RS04575

17. S-adenosyl-L-methionine:2-methyl-6-phytyl-1,4-benzoquinol C3-methyltransferase (MBQMT)
   2-Methyl-6-phytylquinol + S-Adenosyl-L-methionine ⇌ 2,3-Dimethyl-5-phytylquinol + S-Adenosyl-L-homocysteine + H+  (cytosol)
   Genes: BCERE0024_RS04575 or WP_000428843.1

18. S-adenosyl-L-methionine:16-methoxy-2,3-dihydro-3-hydroxytabersonine N-methyltransferase (MDHHTMT)
   16-Methoxy-2,3-dihydro-3-hydroxytabersonine + S-Adenosyl-L-methionine ⇌ S-Adenosyl-L-homocysteine + Deacetoxyvindoline + H+  (cytosol)
   Genes: WP_000851101.1 or BCERE0024_RS07665

19. S-Adenosyl-L-methionine:norephedrine N-methyltransferase (NEDNMT)
   S-Adenosyl-L-methionine + Norephedrine ⇌ S-Adenosyl-L-homocysteine + Ephedrine + H+  (cytosol)
   Genes: BCERE0024_RS04575 or WP_000428843.1

20. S-adenosyl-L-methionine:nogalonic-acid O-methyltransferase (NGNTMT)
   S-Adenosyl-L-methionine + Nogalonic acid ⇌ S-Adenosyl-L-homocysteine + Nogalonic acid methyl ester  (cytosol)
   Genes: BCERE0024_RS04575 or WP_000428843.1

21. Deoxylimonate A-ring-lactonohydrolase (DOLH)
   Deoxylimonate + H2O ⇌ Deoxylimononic acid D-ring-lactone + H+  (cytosol)
   Genes: BCERE0024_RS07985 or BCERE0024_RS22170

22. hydroxycinnamoyl-CoA:anthocyanidin 3,5-diglucoside 5-O-glucoside-6-O-hydroxycinnamoyltransferase (HCCOAHCLT)
   Caffeoyl-CoA + Pelargonidin 3,5-di-beta-D-glucoside ⇌ CoA + H+ + Pelargonidin 3-glucoside 5-caffeoylglucoside  (cytosol)
   Genes: BCERE0024_RS00200

23. hydroxycinnamoyl-CoA:anthocyanidin 3,5-diglucoside 5-O-glucoside-6-O-hydroxycinnamoyltransferase (HCCOAHCMLT)
   Caffeoyl-CoA + Delphinidin 3,5-diglucoside ⇌ CoA + Delphinidin 3-glucoside 5-caffoyl-glucoside + H+  (cytosol)
   Genes: BCERE0024_RS00200

24. hydroxycinnamoyl-CoA:anthocyanidin 3,5-diglucoside 5-O-glucoside-6-O-hydroxycinnamoyltransferase (HCCOAHCT)
   4-coumaroyl-CoA(4-) + Pelargonidin 3,5-di-beta-D-glucoside ⇌ Pelargonidin 3-O-beta-D-glucoside 5-O-(6-coumaroyl-beta-D-glucoside) + CoA  (cytosol)
   Genes: BCERE0024_RS00200

25. hydroxycinnamoyl-CoA:anthocyanidin 3,5-diglucoside 5-O-glucoside-6-O-hydroxycinnamoyltransferase (HCLCOAHCT)
   4-coumaroyl-CoA(4-) + Delphinidin 3,5-diglucoside ⇌ Delphinidin 3-O-beta-D-glucoside 5-O-(6-coumaroyl-beta-D-glucoside) + CoA  (cytosol)
   Genes: BCERE0024_RS00200

26. hydroxycinnamoyl-CoA:anthocyanidin 3,5-diglucoside 5-O-glucoside-6-O-hydroxycinnamoyltransferase (HCMLCOAHCLT)
   Caffeoyl-CoA + Cyanin ⇌ Cyanidin 3-glucoside 5-caffeoylglucoside + CoA + H+  (cytosol)
   Genes: BCERE0024_RS00200

27. hydroxycinnamoyl-CoA:anthocyanidin 3,5-diglucoside 5-O-glucoside-6-O-hydroxycinnamoyltransferase (HCMLCOAHCT)
   4-coumaroyl-CoA(4-) + Cyanin ⇌ Cyanidin 3-O-beta-D-glucoside 5-O-(6-coumaroyl-beta-D-glucoside) + CoA  (cytosol)
   Genes: BCERE0024_RS00200

28. Kievitone-hydrate hydro-lyase (KVTNHHL)
   Kievitone hydrate ⇌ H2O + Kievitone  (cytosol)
   Genes: BCERE0024_RS16530

29. 4-Methylumbelliferyl-acetate acylhydrolase (MBFRLAAH)
   4-Methylumbelliferyl acetate + H2O ⇌ Acetate + H+ + Hymecromone  (cytosol)
   Genes: WP_000195523.1

30. (R)-mandelate:NAD+ 2-oxidoreductase (MNDLTOR)
   NAD+ + (R)-Mandelate ⇌ Benzoylformate + H+ + NADH  (cytosol)
   Genes: BCERE0024_RS10535 or WP_000414844.1 or WP_000039421.1 or BCERE0024_RS17480

31. (R)-(+)-Citronellal:NAD+ Oxidoreductase (RCTRNLOR)
   H2O + NAD+ + (R)-(+)-Citronellal ⇌ Citronellate + 2 H+ + NADH  (cytosol)
   Genes: WP_000414844.1 or WP_000039421.1 or BCERE0024_RS17480 or BCERE0024_RS10535

32. (S)-(-)-Citronellal:NAD+ Oxidoreductase (SCTRNLOR)
   H2O + NAD+ + (S)-3,7-Dimethyloct-6-enal ⇌ Citronellate + 2 H+ + NADH  (cytosol)
   Genes: BCERE0024_RS17480 or WP_000414844.1 or WP_000039421.1 or BCERE0024_RS10535

33. violaxanthin-neoxanthin isomerase (epoxide-opening) (VXNTHNNI)
   Violaxanthin ⇌ Neoxanthin  (cytosol)
   Genes: WP_001033547.1 or WP_001042058.1 or WP_000134952.1 or BCERE0024_RS10320 or WP_000102867.1 or WP_000208272.1 or WP_001166462.1

34. violaxanthin-neoxanthin isomerase (epoxide-opening) (VXTHNNXI)
   9-cis-Neoxanthin ⇌ 9-cis-Violaxanthin  (cytosol)
   Genes: WP_000208272.1 or WP_001166462.1 or WP_000134952.1 or BCERE0024_RS10320 or WP_001042058.1 or WP_001033547.1 or WP_000102867.1